# Exopolysaccharide biosynthesis - Streptococcus thermophilus LMD-9
KEGG pathway ste00543
Organism: Streptococcus thermophilus LMD-9 (Prokaryotes > Bacteria > Bacilli > Streptococcus)
Genes are placed on KEGG's reference pathway by orthology. The organism may not use every step.
Class: Metabolism > Glycan biosynthesis and metabolism

[Genes]
* STER_0217: UDP-N-acetylmuramyl pentapeptide phosphotransferase/UDP-N-acetylglucosamine-1-phosphate transferase [K02851; EC 2.7.8.33, 2.7.8.35]
* STER_0887: Serine acetyltransferase [K00640; EC 2.3.1.30]
* STER_0116: serine O-acetyltransferase [K00640; EC 2.3.1.30]
